A KEGG organism pathway
Organism: Bradyrhizobium sp. CCGE-LA001 (Prokaryotes > Bacteria > Alphaproteobacteria > Bradyrhizobium)
Projected from a reference pathway through KEGG orthologs, so not all of it need apply to this organism.
Only part of this genome's gene assignments is listed here.

Reaction sequence 1:
(1) Uroporphyrinogen III => Precorrin 2. 2 S-Adenosyl-L-methionine + Uroporphyrinogen III <=> 2 S-Adenosyl-L-homocysteine + Precorrin 2 (R03194, EC 2.1.1.107). Catalysed by uroporphyrin-III C-methyltransferase / precorrin-2 dehydrogenase / sirohydrochlorin ferrochelatase: BCCGELA001_32525; uroporphyrin-III C-methyltransferase: BCCGELA001_14740.
(2) Precorrin 2 => Precorrin 3A. S-Adenosyl-L-methionine + Precorrin 2 <=> S-Adenosyl-L-homocysteine + Precorrin 3A + H+ (R03948, EC 2.1.1.130). Catalysed by precorrin-2/cobalt-factor-2 C20-methyltransferase: BCCGELA001_14705.
(3) Precorrin 3A => Precorrin 3B. Precorrin 3A + Oxygen + NADH + H+ <=> Precorrin 3B + NAD+ + H2O (R05217, EC 1.14.13.83). Catalysed by precorrin-3B synthase: BCCGELA001_14695.
(4) Precorrin 3B => Precorrin 4. S-Adenosyl-L-methionine + Precorrin 3B <=> S-Adenosyl-L-homocysteine + Precorrin 4 (R05180, EC 2.1.1.131). Catalysed by precorrin-3B C17-methyltransferase / cobalt-factor III methyltransferase: BCCGELA001_14710.
(5) Precorrin 4 => Precorrin 5. S-Adenosyl-L-methionine + Precorrin 4 <=> S-Adenosyl-L-homocysteine + Precorrin 5 (R05181, EC 2.1.1.133). Catalysed by precorrin-4/cobalt-precorrin-4 C11-methyltransferase: BCCGELA001_14730.
(6) Precorrin 5 => Precorrin 6X. Precorrin 6X + Acetate + S-Adenosyl-L-homocysteine <=> Precorrin 5 + S-Adenosyl-L-methionine + H2O (R05219, EC 2.1.1.152). Catalysed by precorrin-6A synthase: BCCGELA001_14750.
(7) Precorrin 6X => Precorrin 6Y. Precorrin 6Y + NADP+ <=> Precorrin 6X + NADPH + H+ (R05150, EC 1.3.1.54). Catalysed by precorrin-6A/cobalt-precorrin-6A reductase: BCCGELA001_14715.
(8) Precorrin 6Y => Precorrin 8X. 2 S-Adenosyl-L-methionine + Precorrin 6Y <=> 2 S-Adenosyl-L-homocysteine + Precorrin 8X + CO2 (R05149, EC 2.1.1.132). Catalysed by precorrin-6B C5,15-methyltransferase / cobalt-precorrin-6B C5,C15-methyltransferase: BCCGELA001_14720.
(9) Precorrin 8X <=> Hydrogenobyrinate (R05177, EC 5.4.99.61). Catalysed by precorrin-8X/cobalt-precorrin-8 methylmutase: cobH (BCCGELA001_14700).
(10) Hydrogenobyrinate => Hydrogenobyrinate a,c diamide. Hydrogenobyrinate + 2 L-Glutamine + 2 ATP + 2 H2O <=> Hydrogenobyrinate a,c diamide + 2 Orthophosphate + 2 L-Glutamate + 2 ADP (R05224, EC 6.3.5.9). Catalysed by cobyrinic acid a,c-diamide synthase: BCCGELA001_14735.
(11) Hydrogenobyrinate a,c diamide => Cob(II)yrinate a,c diamide. Hydrogenobyrinate a,c diamide + Cobalt ion + ATP + H2O <=> Cob(II)yrinate a,c diamide + Orthophosphate + ADP + H+ (R05227, EC 6.6.1.2). Catalysed by cobaltochelatase CobN: cobN (BCCGELA001_14690); cobaltochelatase CobS: BCCGELA001_02965; cobaltochelatase CobT: BCCGELA001_02970.

Reaction sequence 2:
(1) Cob(II)yrinate a,c diamide => Adenosyl cobyrinate a,c diamide. 2 ATP + 2 Cob(II)yrinate a,c diamide + [Reduced NADPH---hemoprotein reductase] <=> 2 Triphosphate + 2 Adenosyl cobyrinate a,c diamide + [Oxidized NADPH---hemoprotein reductase] (R12184, EC 2.5.1.17). Catalysed by cob(I)alamin adenosyltransferase: BCCGELA001_04845; cob(I)alamin adenosyltransferase: BCCGELA001_14675.
(2) Adenosyl cobyrinate a,c diamide => Adenosyl cobyrinate hexaamide. Adenosyl cobyrinate a,c diamide + 4 L-Glutamine + 4 ATP + 4 H2O <=> Adenosyl cobyrinate hexaamide + 4 L-Glutamate + 4 Orthophosphate + 4 ADP (R05225, EC 6.3.5.10). Catalysed by adenosylcobyric acid synthase: BCCGELA001_14670.
(3) Adenosyl cobyrinate hexaamide => Adenosyl cobinamide. ATP + Adenosyl cobyrinate hexaamide + (R)-1-Aminopropan-2-ol <=> ADP + Orthophosphate + Adenosyl cobinamide (R07302, EC 6.3.1.10). Catalysed by adenosylcobinamide-phosphate synthase: BCCGELA001_14660.
(4) Adenosyl cobinamide => Adenosyl cobinamide phosphate. Adenosyl cobinamide + ATP <=> Adenosyl cobinamide phosphate + ADP (R05221, EC 2.7.1.156). Catalysed by adenosylcobinamide kinase / adenosylcobinamide-phosphate guanylyltransferase: BCCGELA001_14655. Alternatively: Adenosyl cobinamide + GTP <=> Adenosyl cobinamide phosphate + GDP (R06558, EC 2.7.1.156). Catalysed by adenosylcobinamide kinase / adenosylcobinamide-phosphate guanylyltransferase: BCCGELA001_14655.
  Alternative to steps 3-4: Adenosyl cobyrinate hexaamide => Adenosyl cobinamide phosphate. Adenosyl cobyrinate hexaamide + D-1-Aminopropan-2-ol O-phosphate + ATP <=> Adenosyl cobinamide phosphate + ADP + Orthophosphate (R06529, EC 6.3.1.10). Catalysed by adenosylcobinamide-phosphate synthase: BCCGELA001_14660.
(5) Adenosyl cobinamide phosphate => Adenosine-GDP-cobinamide. Adenosyl cobinamide phosphate + GTP <=> Adenosine-GDP-cobinamide + Diphosphate (R05222, EC 2.7.7.62). Catalysed by adenosylcobinamide kinase / adenosylcobinamide-phosphate guanylyltransferase: BCCGELA001_14655.
(6) New starting compound: Dimethylbenzimidazole => N1-(5-Phospho-alpha-D-ribosyl)-5,6-dimethylbenzimidazole. Nicotinate D-ribonucleotide + Dimethylbenzimidazole <=> Nicotinate + N1-(5-Phospho-alpha-D-ribosyl)-5,6-dimethylbenzimidazole + H+ (R04148, EC 2.4.2.21). Catalysed by nicotinate-nucleotide--dimethylbenzimidazole phosphoribosyltransferase: BCCGELA001_14755.
(7) N1-(5-Phospho-alpha-D-ribosyl)-5,6-dimethylbenzimidazole => alpha-Ribazole. N1-(5-Phospho-alpha-D-ribosyl)-5,6-dimethylbenzimidazole + H2O <=> alpha-Ribazole + Orthophosphate (R04594, EC 3.1.3.73). Catalysed by alpha-ribazole phosphatase: BCCGELA001_14760, BCCGELA001_22910.
(8) Adenosine-GDP-cobinamide + alpha-Ribazole => Cobamide coenzyme. Cobamide coenzyme + GMP <=> Adenosine-GDP-cobinamide + alpha-Ribazole (R05223, EC 2.7.8.26). Catalysed by adenosylcobinamide-GDP ribazoletransferase: BCCGELA001_14650.

Reaction sequence 3 (genes listed for only part of it):
(1) Uroporphyrinogen III => Precorrin 2. Reaction R03194 (BCCGELA001_32525, BCCGELA001_14740), as in step 1 of reaction sequence 1.
(2) Precorrin 2 => Sirohydrochlorin. Precorrin 2 + NAD+ <=> Sirohydrochlorin + NADH + H+ (R03947, EC 1.3.1.76). Catalysed by uroporphyrin-III C-methyltransferase / precorrin-2 dehydrogenase / sirohydrochlorin ferrochelatase: BCCGELA001_32525.
(3) Sirohydrochlorin => Cobalt-sirohydrochlorin. Reaction R05807.
(4) Cobalt-sirohydrochlorin => Cobalt-factor III. Cobalt-sirohydrochlorin + S-Adenosyl-L-methionine <=> Cobalt-factor III + S-Adenosyl-L-homocysteine (R05808, EC 2.1.1.151). Catalysed by precorrin-2/cobalt-factor-2 C20-methyltransferase: BCCGELA001_14705.
(5) Cobalt-factor III => Cobalt-precorrin 4. S-Adenosyl-L-methionine + Cobalt-factor III + Reduced acceptor <=> S-Adenosyl-L-homocysteine + Cobalt-precorrin 4 + Acceptor (R11580, EC 2.1.1.272). Catalysed by precorrin-3B C17-methyltransferase / cobalt-factor III methyltransferase: BCCGELA001_14710.
(6) Cobalt-precorrin 4 => Cobalt-precorrin 5A. Cobalt-precorrin 4 + S-Adenosyl-L-methionine <=> Cobalt-precorrin 5A + S-Adenosyl-L-homocysteine (R05810, EC 2.1.1.271). Catalysed by precorrin-4/cobalt-precorrin-4 C11-methyltransferase: BCCGELA001_14730.
(7) Cobalt-precorrin 5A => Cobalt-precorrin 5B. Cobalt-precorrin 5A + H2O <=> Cobalt-precorrin 5B + Acetaldehyde (R07772, EC 3.7.1.12). Catalysed by cobalt-precorrin 5A hydrolase: BCCGELA001_14725.
(8) Cobalt-precorrin 5B => Cobalt-precorrin 6. Reaction R07773.
(9) Cobalt-precorrin 6 => Cobalt-dihydro-precorrin 6. Cobalt-precorrin 6 + NADH + H+ <=> Cobalt-dihydro-precorrin 6 + NAD+ (R05812, EC 1.3.1.106). Catalysed by precorrin-6A/cobalt-precorrin-6A reductase: BCCGELA001_14715.
(10) Cobalt-dihydro-precorrin 6 => Cobalt-precorrin 7. Cobalt-dihydro-precorrin 6 + S-Adenosyl-L-methionine <=> Cobalt-precorrin 7 + S-Adenosyl-L-homocysteine + CO2 (R07774, EC 2.1.1.196). Catalysed by precorrin-6B C5,15-methyltransferase / cobalt-precorrin-6B C5,C15-methyltransferase: BCCGELA001_14720.
(11) Cobalt-precorrin 7 => Cobalt-precorrin 8. Cobalt-precorrin 7 + S-Adenosyl-L-methionine <=> Cobalt-precorrin 8 + S-Adenosyl-L-homocysteine (R07775, EC 2.1.1.289). Catalysed by precorrin-6B C5,15-methyltransferase / cobalt-precorrin-6B C5,C15-methyltransferase: BCCGELA001_14720.
(12) Cobalt-precorrin 8 <=> Cobyrinate (R05814, EC 5.4.99.60). Catalysed by precorrin-8X/cobalt-precorrin-8 methylmutase: cobH.
(13) Cobyrinate => Cob(II)yrinate a,c diamide. Cobyrinate + 2 L-Glutamine + 2 ATP + 2 H2O <=> Cob(II)yrinate a,c diamide + 2 L-Glutamate + 2 ADP + 2 Orthophosphate (R05815, EC 6.3.5.11). Catalysed by cobyrinic acid a,c-diamide synthase: BCCGELA001_14735.

Reaction sequence 4 (genes listed for only part of it):
(1) L-Glutamate => L-Glutamyl-tRNA(Glu). tRNA(Glu) + L-Glutamate + ATP <=> L-Glutamyl-tRNA(Glu) + Diphosphate + AMP (R05578, EC 6.1.1.17). Catalysed by glutamyl-tRNA synthetase: BCCGELA001_20490.
(2) L-Glutamyl-tRNA(Glu) => (S)-4-Amino-5-oxopentanoate. Reaction R04109.
(3) (S)-4-Amino-5-oxopentanoate => 5-Aminolevulinate. 5-Aminolevulinate <=> (S)-4-Amino-5-oxopentanoate (R02272, EC 5.4.3.8). Catalysed by glutamate-1-semialdehyde 2,1-aminomutase: BCCGELA001_09830.
(4) 5-Aminolevulinate => Porphobilinogen. 2 5-Aminolevulinate <=> Porphobilinogen + 2 H2O (R00036, EC 4.2.1.24). Catalysed by porphobilinogen synthase: BCCGELA001_21365.
(5) Porphobilinogen => Hydroxymethylbilane. 4 Porphobilinogen + H2O <=> Hydroxymethylbilane + 4 Ammonia (R00084, EC 2.5.1.61). Catalysed by hydroxymethylbilane synthase: BCCGELA001_27900.
(6) Hydroxymethylbilane => Uroporphyrinogen III. Hydroxymethylbilane <=> Uroporphyrinogen III + H2O (R03165, EC 4.2.1.75). Catalysed by uroporphyrinogen-III synthase: BCCGELA001_01270, BCCGELA001_25360.
(7) Uroporphyrinogen III => Coproporphyrinogen III. Uroporphyrinogen III <=> Coproporphyrinogen III + 4 CO2 (R03197, EC 4.1.1.37). Catalysed by uroporphyrinogen decarboxylase: BCCGELA001_27895.
(8) Coproporphyrinogen III => Protoporphyrinogen IX. Coproporphyrinogen III + Oxygen <=> Protoporphyrinogen IX + 2 CO2 + 2 H2O (R03220, EC 1.3.3.3). Catalysed by coproporphyrinogen III oxidase: BCCGELA001_27380. Alternatively: Coproporphyrinogen III + 2 S-Adenosyl-L-methionine <=> Protoporphyrinogen IX + 2 CO2 + 2 L-Methionine + 2 5'-Deoxyadenosine (R06895, EC 1.3.98.3). Catalysed by oxygen-independent coproporphyrinogen III oxidase: BCCGELA001_29010, BCCGELA001_31695.
(9) Protoporphyrinogen IX => Protoporphyrin. Reaction R03222 or R09489 or R12605.
(10) Protoporphyrin => Heme. Protoporphyrin + Fe2+ <=> Heme + 2 H+ (R00310, EC 4.98.1.1). Catalysed by protoporphyrin/coproporphyrin ferrochelatase: hemH (BCCGELA001_05595).

Further reactions:
  Coproporphyrin III => Fe-coproporphyrin III. Fe-coproporphyrin III + 2 H+ <=> Coproporphyrin III + Fe2+ (R11329, EC 4.99.1.9). Catalysed by protoporphyrin/coproporphyrin ferrochelatase: hemH.
  Glycine => 5-Aminolevulinate. Succinyl-CoA + Glycine <=> 5-Aminolevulinate + CoA + CO2 (R00830, EC 2.3.1.37). Catalysed by 5-aminolevulinate synthase: BCCGELA001_33620.
  Sirohydrochlorin => Siroheme. Siroheme + 2 H+ <=> Fe2+ + Sirohydrochlorin (R02864, EC 4.99.1.4). Catalysed by uroporphyrin-III C-methyltransferase / precorrin-2 dehydrogenase / sirohydrochlorin ferrochelatase: BCCGELA001_32525.
  Cob(I)yrinate a,c diamide => Adenosyl cobyrinate a,c diamide. Cob(I)yrinate a,c diamide + ATP <=> Adenosyl cobyrinate a,c diamide + Triphosphate (R05220, EC 2.5.1.17). Catalysed by cob(I)alamin adenosyltransferase: BCCGELA001_04845; cob(I)alamin adenosyltransferase: BCCGELA001_14675.
  Uroporphyrinogen I => Coproporphyrinogen I. Uroporphyrinogen I <=> Coproporphyrinogen I + 4 CO2 (R04972, EC 4.1.1.37). Catalysed by uroporphyrinogen decarboxylase: BCCGELA001_27895.
  Fe2+ => Fe3+. Oxygen + 4 Fe2+ + 4 H+ <=> 4 Fe3+ + 2 H2O (R00078, EC 1.16.3.1). Catalysed by bacterioferritin: BCCGELA001_09615.
  Heme => Heme O. Heme + H2O + trans,trans-Farnesyl diphosphate <=> Heme O + Diphosphate (R07411, EC 2.5.1.141). Catalysed by heme o synthase: BCCGELA001_33760.
  Heme O => Heme A. Heme O + H2O + 2 Acceptor <=> Heme A + 2 Reduced acceptor (R07412, EC 1.17.99.9). Catalysed by heme a synthase: BCCGELA001_21125.
  Heme => Biliverdin-IX-delta + Fe2+. Heme + 3 Reduced acceptor + 3 Oxygen <=> Biliverdin-IX-delta + CO + Fe2+ + 3 Acceptor + 3 H2O (R11816, EC 1.14.99.58). Catalysed by heme oxygenase (biliverdin-IX-beta and delta-forming): BCCGELA001_03610.
  Heme => Biliverdin-IX-beta + Fe2+. Heme + 3 Reduced acceptor + 3 Oxygen <=> Biliverdin-IX-beta + CO + Fe2+ + 3 Acceptor + 3 H2O (R11817, EC 1.14.99.58). Catalysed by heme oxygenase (biliverdin-IX-beta and delta-forming): BCCGELA001_03610.
  Cob(I)alamin => Cobamide coenzyme. ATP + Cob(I)alamin <=> Triphosphate + Cobamide coenzyme (R01492, EC 2.5.1.17). Catalysed by cob(I)alamin adenosyltransferase: BCCGELA001_04845; cob(I)alamin adenosyltransferase: BCCGELA001_14675.
  L-Threonine O-3-phosphate => D-1-Aminopropan-2-ol O-phosphate. L-Threonine O-3-phosphate <=> D-1-Aminopropan-2-ol O-phosphate + CO2 (R06530, EC 4.1.1.81). Catalysed by threonine-phosphate decarboxylase: BCCGELA001_29060.
  Cobinamide => Adenosyl cobinamide. ATP + Cobinamide <=> Triphosphate + Adenosyl cobinamide (R07268, EC 2.5.1.17). Catalysed by cob(I)alamin adenosyltransferase: BCCGELA001_04845; cob(I)alamin adenosyltransferase: BCCGELA001_14675.

Name of this pathway: Porphyrin metabolism - Bradyrhizobium sp. CCGE-LA001
KEGG pathway brc00860
Class: Metabolism > Metabolism of cofactors and vitamins

Porphyrins are a group of chemical compounds with the backbone ring structure consisting of four linked pyrrole units. Metal complexes of porphyrins, as well as those of corrinoids with the one-carbon shorter ring structure, play important biological roles. They include iron-containing heme, magnesium-containing chlorophyll, nickel-containing coenzyme F430 and cobalt-containing cobamide (such as vitamin B12 coenzyme) as shown in this map.

Modules complete in this genome:
  Cobalamin biosynthesis, cobyrinate a,c-diamide => cobalamin (M00122)
  Cobalamin biosynthesis, aerobic, uroporphyrinogen III => precorrin 2 => cobyrinate a,c-diamide (M00925)
